AGORA2 Carnobacterium maltaromaticum DSM 20342: Pyruvate metabolism
Organism: Carnobacterium maltaromaticum DSM 20342
19 reactions and 26 genes.

1. acetate kinase (ACKr), EC 2.7.2.1
   Acetate + ATP <-> Acetyl phosphate + ADP  (cytosol)
   Genes: BR77_RS04595

2. phosphotransacetylase (PTAr), EC 2.3.1.8
   Acetyl-CoA + phosphate <-> Acetyl phosphate + CoA  (cytosol)
   Genes: BR77_RS08435

3. alcohol dehydrogenase (glycerol) (ALCD19), EC 1.1.1.1
   D-Glyceraldehyde + H+ + NADH <-> Glycerol + NAD+  (cytosol)
   Genes: BR77_RS01290 or BR77_RS09020 or BR77_RS03705 or BR77_RS18305 or BR77_RS14115

4. alcohol dehydrogenase (butanol) (ALCD4), EC 1.1.1.-
   butanol + NAD+ <-> Butanal + H+ + NADH  (cytosol)
   Genes: unknown gene and BR77_RS05590

5. Dihydroxyacetone phosphotransferase (DHAPT), EC 2.7.1.121
   glycerone + Phosphoenolpyruvate -> Dihydroxyacetone phosphate + Pyruvate  (cytosol)
   Genes: BR77_RS10935 or BR77_RS10935 or BR77_RS10930 or (BR77_RS10925 or BR77_RS10950)

6. Methylglyoxal Synthase (MGSA), EC 4.2.3.3
   Dihydroxyacetone phosphate -> methylglyoxal + phosphate  (cytosol)
   Genes: BR77_RS14340

7. Lactoylglutathione Lyase (LGTHL), EC 4.4.1.5
   Reduced glutathione + methylglyoxal -> (R)-S-lactoylglutathionate(1-)  (cytosol)
   Genes: BR77_RS15325

8. Hydroxyacylglutathione Hydrolase (GLYOX), EC 3.1.2.6
   H2O + (R)-S-lactoylglutathionate(1-) -> Reduced glutathione + H+ + D-lactate  (cytosol)
   Genes: BR77_RS14670

9. D-Lactate dehydrogenase irreversible (D_LACD), EC 1.1.2.4, 1.1.2.5
   2 Ferricytochrome c + D-lactate -> 2 Ferrocytochrome C + 2 H+ + Pyruvate  (cytosol)
   Genes: BR77_RS10635

10. D-Lactate Dehydrogenase (LDH_D), EC 1.1.1.28
   D-lactate + NAD+ <-> H+ + NADH + Pyruvate  (cytosol)
   Genes: BR77_RS10635

11. pyruvate formate lyase (PFL), EC 2.3.1.54
   CoA + Pyruvate -> Acetyl-CoA + Formate  (cytosol)
   Genes: BR77_RS03150 or BR77_RS03145

12. acetaldehyde dehydrogenase (acetylating) (ACALD), EC 1.2.1.10
   Acetaldehyde + CoA + NAD+ <-> Acetyl-CoA + H+ + NADH  (cytosol)
   Genes: BR77_RS01290 or BR77_RS08975

13. Acetyl-CoA:carbon-dioxide ligase (ADP-forming) (ACCOACL), EC 6.4.1.2
   Acetyl-CoA + Carboxybiotin-carboxyl-carrier protein -> Holocarboxylase (biotin covalent bound to Lys residue of apoC) + Malonyl-CoA  (cytosol)
   Genes: BR77_RS01560 and BR77_RS01565

14. pyruvate decarboxylase (PYRDC), EC 4.1.1.1
   H+ + Pyruvate -> Acetaldehyde + CO2  (cytosol)
   Genes: BR77_RS08735

15. D-lactate dehydrogenase (LDH_D2), EC 1.1.2.4
   D-lactate + Ubiquinone-8 -> Pyruvate + Ubiquinol-8  (cytosol)
   Genes: BR77_RS10635

16. L-Lactate dehydrogenase, irreversible (L_LACD)
   2 Ferricytochrome c + L-lactate -> 2 Ferrocytochrome C + 2 H+ + Pyruvate  (cytosol)
   Genes: BR77_RS08875 or BR77_RS04300 or BR77_RS07435

17. L-Lactate dehydrogenase (ubiquinone) (L_LACD2), EC 1.1.2.3
   L-lactate + Ubiquinone-8 -> Pyruvate + Ubiquinol-8  (cytosol)
   Genes: BR77_RS04300 or BR77_RS08875 or BR77_RS07435

18. L-Lactate dehydrogenase (menaquinone) (L_LACD3), EC 1.1.2.3
   L-lactate + Menaquinone 8 -> Menaquinol 8 + Pyruvate  (cytosol)
   Genes: BR77_RS08875 or BR77_RS04300 or BR77_RS07435

19. Malic Enzyme (NADP) (ME2), EC 1.1.1.40
   L-malate + NADP+ -> CO2 + NADPH + Pyruvate  (cytosol)
   Genes: BR77_RS10690

Genes: BR77_RS01290, BR77_RS08975, BR77_RS01560, BR77_RS01565, BR77_RS04595, BR77_RS09020, BR77_RS03705, BR77_RS18305, BR77_RS14115, BR77_RS05590, BR77_RS10935, BR77_RS10930, BR77_RS10925, BR77_RS10950, BR77_RS10635, BR77_RS14670, BR77_RS15325, BR77_RS08875, BR77_RS04300, BR77_RS07435, BR77_RS10690, BR77_RS14340, BR77_RS03150, BR77_RS03145, BR77_RS08435, BR77_RS08735